target_model_Cluster14_nrps (kaist-sbml/gem): Exchange
Organism: an organism or community that the file does not name
205 reactions.

1. S. coelicolor biomass objective function - with 75.7 GAM estimate
   0.003066 NAD+ + 0.000293 phosphatidylinositol (diante-isopentadecanoyl, ante-iso-C15:0) + 0.006388 Fe2+ + 0.003997 phosphatidylethanolamine (dihexadecanoyl, n-C16:0) + 0.00481 Thiamine diphosphate + 0.000218 phosphatidylethanolamine (dipentadecanoyl, n-C15:0) + 0.000658 Mn2+ + 0.000324 Zinc + 0.17554 UTP + 0.003472 phosphatidylethanolamine (diante-isoheptadecanoyl, ante-iso-C17:0) + 0.003306 Protoheme + 0.1418 L-Glutamine + 0.008287 Pyridoxal 5'-phosphate + 0.003536 glycerol teichoic acid (n=25), unlinked, glucose substituted + 0.002184 phosphatidylethanolamine (diisopentadecanoyl, iso-C15:0) + 0.13981 L-Leucine + 0.012379 Ammonium + 0.000778 1,2-dihexadecanoyl-sn-glycerol 3-phosphate + 0.00416 Triacylglycerol (trihexadecanoyl, n-C16:0) + 0.001068 Triacylglycerol (trihexadec-9-enoyl, n-C16:1) + 0.0002 1,2-dihexadec-9-enoyl-sn-glycerol 3-phosphate + 0.004431 5-Methyltetrahydrofolate + 0.001116 cardiolipin (tetrahexadecanoyl, n-C16:0) + 0.00061 cardiolipin (isotetrapentadecanoyl, iso-C15:0) + 0.000213 cardiolipin (isotetratetradecanoyl, iso-C14:0) + 0.002236 Siroheme + 7e-06 Molybdate + 0.005397 Riboflavin + 0.000796 Triacylglycerol (triisotetradecanoyl, iso-C14:0) + 0.000764 phosphatidylethanolamine (diisotetradecanoyl, iso-C14:0) + 4.2e-05 1,2-dipentadecanoyl-sn-glycerol 3-phosphate + 0.003536 glycerol teichoic acid (n=25), unlinked, unsubstituted + 0.00274 NADPH + 0.016297 dATP + 0.10195 L-Arginine + 0.10035 GTP + 0.003778 phosphatidylethanolamine (diante-isopentadecanoyl, ante-iso-C15:0) + 0.011698 [2Fe-2S] iron-sulfur cluster + 0.12059 L-Methionine + 0.08069 L-Cysteine + 0.010787 lipoate (protein bound) + 0.002198 Undecaprenyl diphosphate + 0.030136 two disacharide linked murein units, tetrapeptide corsslinked tetrapeptide (A2pm->D-ala) (middle of chain) + 0.00258 Menaquinol 9 + 0.60978 L-Alanine + 0.005849 [4Fe-4S] iron-sulfur cluster + 0.022527 Putrescine + 0.004309 10-Formyltetrahydrofolate + 0.18343 L-Asparagine + 6.8e-05 1,2-ditetradecanoyl-sn-glycerol 3-phosphate + 9.8e-05 cardiolipin (tetratetradecanoyl, n-C14:0) + 0.083227 UDP-N-acetyl-D-glucosamine + 0.001616 phosphatidylethanolamine (diisoheptadecanoyl, iso-C17:0) + 0.007428 Fe3+ + 0.24831 L-Isoleucine + 0.000227 Triacylglycerol (tripentadecanoyl, n-C15:0) + 0.008349 Biotin + 0.02984 two linked disacharide tetrapeptide murein units (uncrosslinked, middle of chain) + 0.001286 Adenosylcobalamin + 0.154187 Glycogen + 0.009842 Spermine + 0.008253 magnesium + 0.003933 Triacylglycerol (triante-isopentadecanoyl, ante-iso-C15:0) + 0.000344 phosphatidylinositol (diisohexadecanoyl, iso-C16:0) + 0.000169 phosphatidylinositol (diisopentadecanoyl, iso-C15:0) + 0.004952 Calcium + 0.001055 cardiolipin (ante-isotetrapentadecanoyl, ante-iso-C15:0) + 2.7e-05 phosphatidylinositol (ditetradecanoyl, n-C14:0) + 0.004185 mycothiol (reduced) + 0.000269 phosphatidylinositol (diante-isoheptadecanoyl, ante-iso-C17:0) + 71.6244 H2O + 0.002744 NADP+ + 0.042326 dTTP + 0.21339 L-Serine + 0.003614 Triacylglycerol (triante-isoheptadecanoyl, ante-iso-C17:0) + 0.000287 cardiolipin (tetrahexadec-9-enoyl, n-C16:1) + 1.7e-05 phosphatidylinositol (dipentadecanoyl, n-C15:0) + 0.07991 L-Histidine + 0.0708 L-Lysine + 0.00266 CoA + 0.019494 1,5-Diaminopentane + 0.000676 1,2-diante-isoheptadecanoyl-sn-glycerol 3-phosphate + 5.9e-05 phosphatidylinositol (diisotetradecanoyl, iso-C14:0) + 0.000125 phosphatidylinositol (diisoheptadecanoyl, iso-C17:0) + 0.000364 Triacylglycerol (tritetradecanoyl, n-C14:0) + 0.002592 FAD + 0.001682 Triacylglycerol (triisoheptadecanoyl, iso-C17:0) + 0.042326 dCTP + 0.004581 5,6,7,8-Tetrahydrofolate + 8e-05 phosphatidylinositol (dihexadec-9enoyl, n-C16:1) + 0.00446 5,10-Methylenetetrahydrofolate + 0.004126 Sulfate + 0.002427 Heme O + 0.087643 Trehalose + 0.37332 L-Proline + 0.005085 S-Adenosyl-L-methionine + 0.013699 Spermidine + 0.000425 1,2-diisopentadecanoyl-sn-glycerol 3-phosphate + 0.001238 cardiolipin (isotetrahexadecanoyl, iso-C16:0) + 0.000349 phosphatidylethanolamine (ditetradecanoyl, n-C14:0) + 0.000674 Cu2+ + 0.000735 1,2-diante-isopentadecanoyl-sn-glycerol 3-phosphate + 0.26691 L-Threonine + 0.13226 CTP + 0.13521 L-Phenylalanine + 6.1e-05 cardiolipin (tetrapentadecanoyl, n-C15:0) + 0.001282 bis-molybdopterin guanine dinucleotide + 0.03275 L-Tryptophan + 0.016297 dGTP + 0.22152 L-Valine + 0.001026 phosphatidylethanolamine (dihexadec-9enoyl, n-C16:1) + 0.166453 UDPgalactose + 75.8105 ATP + 0.002273 Triacylglycerol (triisopentadecanoyl, iso-C15:0) + 0.000149 1,2-diisotetradecanoyl-sn-glycerol 3-phosphate + 0.004614 Triacylglycerol (triisohexadecanoyl, iso-C16:0) + 0.004433 phosphatidylethanolamine (diisohexadecanoyl, iso-C16:0) + 0.00235 molybdopterin guanine dinucleotide + 0.000451 cardiolipin (isotetraheptadecanoyl, iso-C17:0) + 0.000314 1,2-diisoheptadecanoyl-sn-glycerol 3-phosphate + 0.003536 glycerol teichoic acid (n=25), unlinked, D-ala substituted + 0.18599 L-Aspartate + 0.18569 potassium + 2.4e-05 Co2+ + 0.000863 1,2-diisohexadecanoyl-sn-glycerol 3-phosphate + 0.002387 Heme A + 0.55317 Glycine + 0.06539 L-Tyrosine + 0.25085 L-Glutamate + 0.003062 NADH + 0.00097 cardiolipin (ante-isotetraheptadecanoyl, ante-iso-C17:0) + 0.00031 phosphatidylinositol (dihexadecanoyl, n-C16:0) + 0.004952 Chloride + 0.000307 nickel -> 75.7 Phosphate + 0.635847 Diphosphate + 76.5855 H+ + 75.7 ADP + 0.24968 UDP  (cytoplasm)

2. Sink needed to allow p-Cresol to leave system
   p-Cresol + p-Cresol ->  (cytoplasm)

3. Sink needed to allow 5'-deoxyribose to leave system
   5'-deoxyribose + 5'-deoxyribose ->  (cytoplasm)

4. Sink needed to allow S-Adenosyl-4-methylthio-2-oxobutanoate to leave system
   S-Adenosyl-4-methylthio-2-oxobutanoate + S-Adenosyl-4-methylthio-2-oxobutanoate ->  (cytoplasm)

5. Sink needed to allow dialuric acid to leave system
   Dialuric acid + Dialuric acid ->  (cytoplasm)

6. 1,4-alpha-D-glucan exchange
   1,4-alpha-D-glucan + 1,4-alpha-D-glucan ->  (extracellular)

7. 1,5-Diaminopentane exchange
   1,5-Diaminopentane + 1,5-Diaminopentane ->  (extracellular)

8. 1-alpha-D-Galactosyl-myo-inositol exchange
   1-alpha-D-Galactosyl-myo-inositol + 1-alpha-D-Galactosyl-myo-inositol ->  (extracellular)

9. 2',3'-Cyclic AMP exchange
   2',3'-Cyclic AMP + 2',3'-Cyclic AMP ->  (extracellular)

10. 2',3'-Cyclic CMP exchange
   2',3'-Cyclic CMP + 2',3'-Cyclic CMP ->  (extracellular)

11. 2',3'-Cyclic GMP exchange
   2',3'-Cyclic GMP + 2',3'-Cyclic GMP ->  (extracellular)

12. 2',3'-Cyclic UMP exchange
   2',3'-Cyclic UMP + 2',3'-Cyclic UMP ->  (extracellular)

13. meso-2,6-Diaminoheptanedioate exchange
   meso-2,6-Diaminoheptanedioate + meso-2,6-Diaminoheptanedioate ->  (extracellular)

14. 2-Dehydro-3-deoxy-D-gluconate exchange
   2-Dehydro-3-deoxy-D-gluconate + 2-Dehydro-3-deoxy-D-gluconate ->  (extracellular)

15. 3'-AMP exchange
   3'-AMP + 3'-AMP ->  (extracellular)

16. 3'-cmp exchange
   3'-cmp + 3'-cmp ->  (extracellular)

17. 3'-GMP exchange
   3'-GMP + 3'-GMP ->  (extracellular)

18. 3'-UMP exchange
   3'-UMP + 3'-UMP ->  (extracellular)

19. 4-Aminobutanoate exchange
   4-Aminobutanoate + 4-Aminobutanoate ->  (extracellular)

20. 5-Dehydro-D-gluconate exchange
   5-Dehydro-D-gluconate + 5-Dehydro-D-gluconate ->  (extracellular)

21. 5-Methylthio-D-ribose exchange
   5-Methylthio-D-ribose + 5-Methylthio-D-ribose ->  (extracellular)

22. D-arabinitol transport via ABC system
   D-Arabinitol + D-Arabinitol ->  (extracellular)

23. Acetate exchange
   Acetate + Acetate ->  (extracellular)

24. Acetaldehyde exchange
   Acetaldehyde + Acetaldehyde ->  (extracellular)

25. N-Acetyl-D-glucosamine exchange
   N-Acetyl-D-glucosamine + N-Acetyl-D-glucosamine ->  (extracellular)

26. O-Acetyl-L-serine exchange
   O-Acetyl-L-serine + O-Acetyl-L-serine ->  (extracellular)

27. Adenine exchange
   Adenine + Adenine ->  (extracellular)

28. Adenosine exchange
   Adenosine + Adenosine ->  (extracellular)

29. Agmatine exchange
   Agmatine + Agmatine ->  (extracellular)

30. 2-Oxoglutarate exchange
   2-Oxoglutarate + 2-Oxoglutarate ->  (extracellular)

31. D-Alanyl-D-alanine exchange
   D-Alanyl-D-alanine + D-Alanyl-D-alanine ->  (extracellular)

32. beta-Alanine exchange
   beta-Alanine + beta-Alanine ->  (extracellular)

33. D-Alanine exchange
   D-Alanine + D-Alanine ->  (extracellular)

34. L-Alanine exchange
   L-Alanine + L-Alanine ->  (extracellular)

35. Allantoin exchange
   Allantoin + Allantoin ->  (extracellular)

36. AMP exchange
   AMP + AMP ->  (extracellular)

37. L-Arabinose exchange
   L-Arabinose + L-Arabinose ->  (extracellular)

38. L-Arginine exchange
   L-Arginine + L-Arginine ->  (extracellular)

39. L-Asparagine exchange
   L-Asparagine + L-Asparagine ->  (extracellular)

40. arsenite exchange
   arsenite + arsenite ->  (extracellular)

41. L-Aspartate exchange
   L-Aspartate + L-Aspartate ->  (extracellular)

42. (R)-3-Hydroxybutanoate exchange
   (R)-3-Hydroxybutanoate + (R)-3-Hydroxybutanoate ->  (extracellular)

43. Biotin exchange
   Biotin + Biotin ->  (extracellular)

44. Calcium exchange
   Calcium + Calcium <->  (extracellular)

45. Cobinamide exchange
   Cobinamide + Cobinamide ->  (extracellular)

46. Cob(I)alamin exchange
   Cob(I)alamin + Cob(I)alamin ->  (extracellular)

47. Cadmium exchange
   Cadmium + Cadmium ->  (extracellular)

48. calcium-dependent antibiotics 2b exchange
   calcium-dependent antibiotics 2b + calcium-dependent antibiotics 2b ->  (extracellular)

49. cellobiose exchange
   Cellobiose + Cellobiose ->  (extracellular)

50. Choline exchange
   Choline + Choline ->  (extracellular)

51. chitobiose exchange
   N,N'-diacetylchitobiose + N,N'-diacetylchitobiose ->  (extracellular)

52. Citrate exchange
   Citrate + Citrate ->  (extracellular)

53. Chloride exchange
   Chloride + Chloride <->  (extracellular)

54. CMP exchange
   CMP + CMP ->  (extracellular)

55. CO2 exchange
   CO2 + CO2 <->  (extracellular)

56. Co2+ exchange
   Co2+ + Co2+ <->  (extracellular)

57. coelichelin exchange
   Coelichelin (unloaded) + Coelichelin (unloaded) ->  (extracellular)

58. Cytosine exchange
   Cytosine + Cytosine ->  (extracellular)

59. Cu+ exchange
   Cu+ + Cu+ ->  (extracellular)

60. Cu2+ exchange
   Cu2+ + Cu2+ <->  (extracellular)

61. L-Cysteine exchange
   L-Cysteine + L-Cysteine ->  (extracellular)

62. Cytidine exchange
   Cytidine + Cytidine ->  (extracellular)

63. Deoxyadenosine exchange
   Deoxyadenosine + Deoxyadenosine ->  (extracellular)

64. dAMP exchange
   dAMP + dAMP ->  (extracellular)

65. dCMP exchange
   dCMP + dCMP ->  (extracellular)

66. Deoxycytidine exchange
   Deoxycytidine + Deoxycytidine ->  (extracellular)

67. desferrioxamine B exchange
   Ferrioxamine B (unloaded) + Ferrioxamine B (unloaded) ->  (extracellular)

68. desferrioxamine E exchange
   Ferrioxamine E (unloaded) + Ferrioxamine E (unloaded) ->  (extracellular)

69. dGMP exchange
   dGMP + dGMP ->  (extracellular)

70. Deoxyguanosine exchange
   Deoxyguanosine + Deoxyguanosine ->  (extracellular)

71. Dihydroxyacetone exchange
   Dihydroxyacetone + Dihydroxyacetone ->  (extracellular)

72. dIMP exchange
   dIMP + dIMP ->  (extracellular)

73. Deoxyinosine exchange
   Deoxyinosine + Deoxyinosine ->  (extracellular)

74. Deoxyribose exchange
   Deoxyribose + Deoxyribose ->  (extracellular)

75. dTMP exchange
   dTMP + dTMP ->  (extracellular)

76. dUMP exchange
   dUMP + dUMP ->  (extracellular)

77. Deoxyuridine exchange
   Deoxyuridine + Deoxyuridine ->  (extracellular)

78. epimelibiose exchange
   Epimelibiose + Epimelibiose ->  (extracellular)

79. Ethanolamine exchange
   Ethanolamine + Ethanolamine ->  (extracellular)

80. Ethanol exchange
   Ethanol + Ethanol ->  (extracellular)

81. Formaldehyde exchange
   Formaldehyde + Formaldehyde ->  (extracellular)

82. Fe2+ exchange
   Fe2+ + Fe2+ <->  (extracellular)

83. Fe3+ exchange
   Fe3+ + Fe3+ <->  (extracellular)

84. ferricoelichelin exchange
   Ferricoelichelin + Ferricoelichelin ->  (extracellular)

85. ferrioxamine B exchange
   Ferrioxamine B + Ferrioxamine B ->  (extracellular)

86. ferrioxamine E exchange
   Ferrioxamine E + Ferrioxamine E ->  (extracellular)

87. Formate exchange
   Formate + Formate ->  (extracellular)

88. D-Fructose exchange
   D-Fructose + D-Fructose ->  (extracellular)

89. Fumarate exchange
   Fumarate + Fumarate ->  (extracellular)

90. sn-Glycero-3-phosphocholine exchange
   sn-Glycero-3-phosphocholine + sn-Glycero-3-phosphocholine ->  (extracellular)

91. sn-Glycero-3-phosphoethanolamine exchange
   sn-Glycero-3-phosphoethanolamine + sn-Glycero-3-phosphoethanolamine ->  (extracellular)

92. Glycerophosphoglycerol exchange
   Glycerophosphoglycerol + Glycerophosphoglycerol ->  (extracellular)

93. sn-Glycero-3-phospho-1-inositol exchange
   sn-Glycero-3-phospho-1-inositol + sn-Glycero-3-phospho-1-inositol ->  (extracellular)

94. Glycerophosphoserine exchange
   Glycerophosphoserine + Glycerophosphoserine ->  (extracellular)

95. gamma-actinorhodin exchange
   gamma-actinorhodin + gamma-actinorhodin ->  (extracellular)

96. D-Galactose exchange
   D-Galactose + D-Galactose ->  (extracellular)

97. D-Galactonate exchange
   D-Galactonate + D-Galactonate ->  (extracellular)

98. galactosylglycerol exchange
   Galactosylglycerol + Galactosylglycerol ->  (extracellular)

99. D-Glucose exchange
   D-Glucose + D-Glucose <->  (extracellular)

100. D-Gluconate exchange
   D-Gluconate + D-Gluconate ->  (extracellular)

101. D-Glucarate exchange
   D-Glucarate + D-Glucarate ->  (extracellular)

102. L-Glutamine exchange
   L-Glutamine + L-Glutamine ->  (extracellular)

103. L-Glutamate exchange
   L-Glutamate + L-Glutamate ->  (extracellular)

104. Glycine exchange
   Glycine + Glycine ->  (extracellular)

105. D-Glyceraldehyde exchange
   D-Glyceraldehyde + D-Glyceraldehyde ->  (extracellular)

106. Glycine betaine exchange
   Glycine betaine + Glycine betaine ->  (extracellular)

107. Glycerol exchange
   Glycerol + Glycerol ->  (extracellular)

108. Glycerol 3-phosphate exchange
   Glycerol 3-phosphate + Glycerol 3-phosphate ->  (extracellular)

109. Glycolate exchange
   Glycolate + Glycolate ->  (extracellular)

110. (R)-Glycerate exchange
   (R)-Glycerate + (R)-Glycerate ->  (extracellular)

111. GMP exchange
   GMP + GMP ->  (extracellular)

112. Guanosine exchange
   Guanosine + Guanosine ->  (extracellular)

113. Guanine exchange
   Guanine + Guanine ->  (extracellular)

114. H+ exchange
   H+ + H+ <->  (extracellular)

115. H2O exchange
   H2O + H2O <->  (extracellular)

116. Hydrogen peroxide exchange
   Hydrogen peroxide + Hydrogen peroxide ->  (extracellular)

117. Hydrogen sulfide exchange
   Hydrogen sulfide + Hydrogen sulfide ->  (extracellular)

118. L-Histidine exchange
   L-Histidine + L-Histidine ->  (extracellular)

119. L-Homoserine exchange
   L-Homoserine + L-Homoserine ->  (extracellular)

120. L-Idonate exchange
   L-Idonate + L-Idonate ->  (extracellular)

121. L-Isoleucine exchange
   L-Isoleucine + L-Isoleucine ->  (extracellular)

122. IMP exchange
   IMP + IMP ->  (extracellular)

123. Indole exchange
   Indole + Indole ->  (extracellular)

124. myo-Inositol exchange
   myo-Inositol + myo-Inositol ->  (extracellular)

125. Inosine exchange
   Inosine + Inosine ->  (extracellular)

126. K+ exchange
   potassium + potassium <->  (extracellular)

127. D-lactate exchange
   D-Lactate + D-Lactate ->  (extracellular)

128. L-Lactate exchange
   L-Lactate + L-Lactate ->  (extracellular)

129. L-alanine-D-glutamate exchange
   L-alanine-D-glutamate + L-alanine-D-glutamate ->  (extracellular)

130. Lactose exchange
   Lactose + Lactose ->  (extracellular)

131. L-Leucine exchange
   L-Leucine + L-Leucine ->  (extracellular)

132. Lipoate exchange
   Lipoate + Lipoate ->  (extracellular)

133. L-Lysine exchange
   L-Lysine + L-Lysine ->  (extracellular)

134. L-Lyxose exchange
   L-Lyxose + L-Lyxose ->  (extracellular)

135. L-Malate exchange
   L-Malate + L-Malate ->  (extracellular)

136. Maltose exchange
   Maltose + Maltose ->  (extracellular)

137. Maltoheptaose exchange
   Maltoheptaose + Maltoheptaose ->  (extracellular)

138. Maltohexaose exchange
   Maltohexaose + Maltohexaose ->  (extracellular)

139. Maltopentaose exchange
   Maltopentaose + Maltopentaose ->  (extracellular)

140. Maltotriose exchange
   Maltotriose + Maltotriose ->  (extracellular)

141. Maltotetraose exchange
   Maltotetraose + Maltotetraose ->  (extracellular)

142. D-Mannose exchange
   D-Mannose + D-Mannose ->  (extracellular)

143. Melibiose exchange
   Melibiose + Melibiose ->  (extracellular)

144. melibiitol exchange
   Melibiitol + Melibiitol ->  (extracellular)

145. methanol exchange
   Methanol + Methanol ->  (extracellular)

146. L-Methionine exchange
   L-Methionine + L-Methionine ->  (extracellular)

147. Mg exchange
   magnesium + magnesium <->  (extracellular)

148. Mn2+ exchange
   Mn2+ + Mn2+ <->  (extracellular)

149. D-Mannitol exchange
   D-Mannitol + D-Mannitol ->  (extracellular)

150. Molybdate exchange
   Molybdate + Molybdate <->  (extracellular)

151. Nitrous oxide exchange
   Nitrous oxide + Nitrous oxide ->  (extracellular)

152. Sodium exchange
   Sodium + Sodium <->  (extracellular)

153. Nicotinate exchange
   Nicotinate + Nicotinate ->  (extracellular)

154. Ammonia exchange
   Ammonium + Ammonium <->  (extracellular)

155. Ni2+ exchange
   nickel + nickel <->  (extracellular)

156. NMN exchange
   NMN + NMN ->  (extracellular)

157. Nitric oxide exchange
   Nitric oxide + Nitric oxide ->  (extracellular)

158. Nitrite exchange
   Nitrite + Nitrite ->  (extracellular)

159. Nitrate exchange
   Nitrate + Nitrate ->  (extracellular)

160. O2 exchange
   O2 + O2 <->  (extracellular)

161. Ornithine exchange
   Ornithine + Ornithine ->  (extracellular)

162. Orotate exchange
   Orotate + Orotate ->  (extracellular)

163. Phenylacetaldehyde exchange
   Phenylacetaldehyde + Phenylacetaldehyde ->  (extracellular)

164. L-Phenylalanine exchange
   L-Phenylalanine + L-Phenylalanine ->  (extracellular)

165. Phosphate exchange
   Phosphate + Phosphate <->  (extracellular)

166. (R)-Pantothenate exchange
   (R)-Pantothenate + (R)-Pantothenate ->  (extracellular)

167. Propionate exchange
   Propionate (n-C3:0) + Propionate (n-C3:0) ->  (extracellular)

168. L-Proline exchange
   L-Proline + L-Proline ->  (extracellular)

169. Putrescine exchange
   Putrescine + Putrescine ->  (extracellular)

170. Pyridoxamine exchange
   Pyridoxamine + Pyridoxamine ->  (extracellular)

171. Pyridoxal exchange
   Pyridoxal + Pyridoxal ->  (extracellular)

172. Pyridoxine exchange
   Pyridoxine + Pyridoxine ->  (extracellular)

173. Pyruvate exchange
   Pyruvate + Pyruvate ->  (extracellular)

174. raffinose exchange
   Raffinose + Raffinose ->  (extracellular)

175. D-Ribose exchange
   D-Ribose + D-Ribose ->  (extracellular)

176. L-Rhamnose exchange
   L-Rhamnose + L-Rhamnose ->  (extracellular)

177. Salicin exchange
   Salicin + Salicin ->  (extracellular)

178. D-Sorbitol exchange
   D-Sorbitol + D-Sorbitol ->  (extracellular)

179. L-Serine exchange
   L-Serine + L-Serine ->  (extracellular)

180. Shikimate exchange
   Shikimate + Shikimate ->  (extracellular)

181. Sulfate exchange
   Sulfate + Sulfate <->  (extracellular)

182. Spermidine exchange
   Spermidine + Spermidine ->  (extracellular)

183. Succinate exchange
   Succinate + Succinate ->  (extracellular)

184. D-tartrate exchange
   D-tartrate + D-tartrate ->  (extracellular)

185. Taurine exchange
   Taurine + Taurine ->  (extracellular)

186. Thiamin exchange
   Thiamin + Thiamin ->  (extracellular)

187. L-Threonine exchange
   L-Threonine + L-Threonine ->  (extracellular)

188. Thymine exchange
   Thymine + Thymine ->  (extracellular)

189. Thymidine exchange
   Thymidine + Thymidine ->  (extracellular)

190. Trehalose exchange
   Trehalose + Trehalose ->  (extracellular)

191. L-Tryptophan exchange
   L-Tryptophan + L-Tryptophan ->  (extracellular)

192. tungstate exchange
   tungstate + tungstate <->  (extracellular)

193. L-Tyrosine exchange
   L-Tyrosine + L-Tyrosine ->  (extracellular)

194. UMP exchange
   UMP + UMP ->  (extracellular)

195. Uracil exchange
   Uracil + Uracil ->  (extracellular)

196. Urea exchange
   Urea + Urea ->  (extracellular)

197. Uridine exchange
   Uridine + Uridine ->  (extracellular)

198. L-Valine exchange
   L-Valine + L-Valine ->  (extracellular)

199. Vanillate exchange
   Vanillate + Vanillate ->  (extracellular)

200. Xanthine exchange
   Xanthine + Xanthine ->  (extracellular)

201. Xanthosine 5'-phosphate exchange
   Xanthosine 5'-phosphate + Xanthosine 5'-phosphate ->  (extracellular)

202. Xanthosine exchange
   Xanthosine + Xanthosine ->  (extracellular)

203. D-Xylose exchange
   D-Xylose + D-Xylose ->  (extracellular)

204. Xylitol exchange
   Xylitol + Xylitol ->  (extracellular)

205. Zinc exchange
   Zinc + Zinc <->  (extracellular)